Cardiolipin Biosynthesis CL(18:1(9Z)/18:2(9Z,12Z)/18:3(9Z,12Z,15Z)/22:1(13Z)) (SMP0081637, PW082653)

Organism: Arabidopsis thaliana
Category: Metabolite Pathway / Metabolic

Description:
Cardiolipin (CL) is an important component of the inner mitochondrial membrane, and it is essential for the optimal function of numerous enzymes that are involved in mitochondrial energy metabolism (Wikipedia). Cardiolipin biosynthesis occurs mainly in the mitochondria. All membrane-localized enzymes are coloured dark green in the image. First, dihydroxyacetone phosphate (or glycerone phosphate) from glycolysis is used by the chloroplastic enzyme glycerol-3-phosphate dehydrogenase [NAD(+)] to synthesize sn-glycerol 3-phosphate. Second, the mitochondrial enzyme glycerol-3-phosphate acyltransferase esterifies an acyl-group to the sn-1 position of sn-glycerol 3-phosphate to form 1-acyl-sn-glycerol 3-phosphate (lysophosphatidic acid or LPA). Third, the enzyme 1-acyl-sn-glycerol-3-phosphate acyltransferase converts LPA into phosphatidic acid (PA or 1,2-diacyl-sn-glycerol 3-phosphate) by esterifying an acyl-group to the sn-2 position of the glycerol backbone. PA is then transferred to the inner mitochondrial membrane to continue cardiolipin synthesis. Fourth, magnesium-dependent phosphatidate cytidylyltransferase catalyzes the conversion of PA into CDP-diacylglycerol. Fifth, CDP-diacylglycerol--glycerol-3-phosphate 3-phosphatidyltransferase synthesizes phosphatidylglycerophosphate (PGP). Sixth, phosphatidylglycerophosphatase and protein-tyrosine phosphatase dephosphorylates PGP to form phosphatidylglycerol (PG). Last, cardiolipin synthase catalyzes the synthesis of cardiolipin by transferring a phosphatidyl group from a second CDP-diacylglycerol to PG. It requires a divalent metal cation cofactor.

Steps:
1. NADH + Dihydroxyacetone phosphate + Hydrogen Ion => NAD + Glycerol 3-phosphate; enzyme: Glycerol-3-phosphate dehydrogenase [NAD(+)], chloroplastic (DHAPRD)
2. Oleoyl-CoA + Glycerol 3-phosphate => Coenzyme A + LPA(18:1(9Z)/0:0); enzyme: glycerol-3-phosphate acyltransferase 1 (GPAT1)
3. Linoleoyl-CoA + LPA(18:1(9Z)/0:0) => Coenzyme A + PA(18:1(9Z)/18:2(9Z,12Z)); enzyme: 1-acyl-sn-glycerol-3-phosphate acyltransferase 3 (LPAT3)
4. Transport: PA(18:1(9Z)/18:2(9Z,12Z)) [Mitochondrial Outer Membrane] => PA(18:1(9Z)/18:2(9Z,12Z)) [Mitochondrial Inner Membrane]
5. Cytidine triphosphate + PA(18:1(9Z)/18:2(9Z,12Z)) => CDP-DG(18:1(9Z)/18:2(9Z,12Z)) + Pyrophosphate; enzyme: Phosphatidate cytidylyltransferase 1 (CDS1); EC 2.7.7.41
6. CDP-DG(18:1(9Z)/18:2(9Z,12Z)) + Glycerol 3-phosphate => Cytidine monophosphate + PGP(18:1(9Z)/18:2(9Z,12Z)); enzyme: CDP-diacylglycerol--glycerol-3-phosphate 3-phosphatidyltransferase 1, chloroplastic (PGP1); EC 2.7.8.5
7. Water + PGP(18:1(9Z)/18:2(9Z,12Z)) => PG(18:1(9Z)/18:2(9Z,12Z)) + Phosphate; enzyme: Putative dual specificity protein phosphatase DSP8 (AT2G35680)
8. CDP-DG(18:3(9Z,12Z,15Z)/22:1(13Z)) + PG(18:1(9Z)/18:2(9Z,12Z)) => Cytidine monophosphate + CL(18:1(9Z)/18:2(9Z,12Z)/18:3(9Z,12Z,15Z)/22:1(13Z)); enzyme: Cardiolipin synthase (CMP-forming), mitochondrial (CLS)

Linked pathways:
Glycolysis via Dihydroxyacetone phosphate

Proteins:
Cardiolipin synthase (CMP-forming), mitochondrial (CLS, Q93YW7); Phosphatidate cytidylyltransferase 1 (CDS1, O04928); 1-acyl-sn-glycerol-3-phosphate acyltransferase 3 (LPAT3, Q9SYC8); Putative dual specificity protein phosphatase DSP8 (AT2G35680, Q9ZQP1); glycerol-3-phosphate acyltransferase 1 (GPAT1, Q9SHJ5); CDP-diacylglycerol--glycerol-3-phosphate 3-phosphatidyltransferase 1, chloroplastic (PGP1, O80952); Glycerol-3-phosphate dehydrogenase [NAD(+)] 1, chloroplastic (DHAPRD, Q9SCX9)

Metabolites:
CDP-DG(18:1(9Z)/18:2(9Z,12Z)); CDP-DG(18:3(9Z,12Z,15Z)/22:1(13Z)); CL(18:1(9Z)/18:2(9Z,12Z)/18:3(9Z,12Z,15Z)/22:1(13Z)); Coenzyme A; Cytidine monophosphate; Cytidine triphosphate; Dihydroxyacetone phosphate; Glycerol 3-phosphate; Hydrogen Ion; LPA(18:1(9Z)/0:0); Linoleoyl-CoA; NAD; NADH; Oleoyl-CoA; PA(18:1(9Z)/18:2(9Z,12Z)); PG(18:1(9Z)/18:2(9Z,12Z)); PGP(18:1(9Z)/18:2(9Z,12Z)); Phosphate; Pyrophosphate; Water

References:
PMID 22409430, PMID 22303259, PMID 9628582, PMID 27862469, PMID 14593172, PMID 12897259, PMID 11130712, PMID 14993207, PMID 9085581, PMID 12068104, PMID 10617197